One subsystem of SRR9275404.asm1 (Gibbons-Lab/2021_microbiome_course_data), a genome-scale metabolic model of an organism or community that the file does not name: 19 reactions and 21 genes.
The model file names no subsystems; reactions are grouped by the subsystem or pathway that their identifiers have in BiGG, VMH, KEGG or MetaCyc, so a group may be only a fragment of its pathway.

- 2-Amino-4-hydroxy-6-(erythro-1,2,3-trihydroxypropyl)dihydropteridine triphosphate + 3 H2O → Dihydroneopterin + 2 H+ + 3 Phosphate in the cytosol. Alkaline phosphatase  Dihydroneopterin (EC 3.1.3.1), encoded by k141_100_29.
- Folate + NADPH + H+ → 7,8-Dihydrofolate + NADP+ in the cytosol. Folate reductase (EC 1.5.1.3), encoded by k141_72_266.
- 5-Formiminotetrahydrofolate + 2 H+ → 5,10-Methenyltetrahydrofolate + Ammonium in the cytosol. Formimidoyltransferase cyclodeaminase reversible (EC 4.3.1.4), encoded by k141_55_70 or k141_55_73.
- H2O + 5,10-Methenyltetrahydrofolate ⇌ 10-Formyltetrahydrofolate + H+ in the cytosol. Methenyltetrahydrofolate cyclohydrolase (EC 1.5.1.15, 3.5.4.9), encoded by k141_37_63 or k141_4_17 or k141_55_73.
- 10-Formyltetrahydrofolate + H2O → Formate + H+ + 5,6,7,8-Tetrahydrofolate in the cytosol. Formyltetrahydrofolate deformylase (EC 3.5.1.10), encoded by k141_99_7.
- ATP + Formate + 5,6,7,8-Tetrahydrofolate → 10-Formyltetrahydrofolate + ADP + Phosphate in the cytosol. Formate-tetrahydrofolate ligase (EC 6.3.4.3), encoded by k141_37_63 or k141_4_17.
- Glycine + NAD+ + 5,6,7,8-Tetrahydrofolate → CO2 + 5,10-Methylenetetrahydrofolate + NADH + Ammonium in the cytosol. Glycine Cleavage System (EC 1.4.4.2, 1.8.1.4, 2.1.2.10), encoded by k141_42_14 or (k141_19_65 and k141_37_67 and k141_42_14 and k141_73_58).
- 5,10-Methylenetetrahydrofolate + NADP+ ⇌ 5,10-Methenyltetrahydrofolate + NADPH in the cytosol. Methylenetetrahydrofolate dehydrogenase (NADP) (EC 1.5.1.5), encoded by k141_37_63 or k141_4_17.
- H2O + 5,10-Methenyltetrahydrofolate → 10-Formyltetrahydrofolate + H+ in the cytosol. Methenyltetrahydrofolate cyclohydrolase (EC 1.5.1.15, 3.5.4.9), encoded by k141_4_17.
- H2O + 5,10-Methenyltetrahydrofolate → 5-Formyltetrahydrofolate + H+ in the cytosol. Tetrahydrofolate aminomethyltransferase (EC 2.1.2.10), encoded by k141_15_113.
- 5-Formyltetrahydrofolate + H+ → H2O + 5,10-Methenyltetrahydrofolate in the cytosol. Aminomethyltransferase (EC 2.1.2.10), encoded by k141_73_58.
- 5-Formyltetrahydrofolate + ATP → ADP + 5,10-Methenyltetrahydrofolate + Phosphate in the cytosol. 5 formethyltetrahydrofolate cyclo ligase (EC 6.3.3.2), encoded by k141_137_108.
- 5-Formyltetrahydrofolate + L-Glutamate → N-Formyl-L-glutamate + 5,6,7,8-Tetrahydrofolate in the cytosol. 5-Formyltetrahydrofolate (EC 2.1.2.5), encoded by k141_55_70.
- 5,10-Methylenetetrahydrofolate + NAD+ → 5,10-Methenyltetrahydrofolate + NADH in the cytosol. Methylenetetrahydrofolate dehydrogenase  NAD (EC 1.5.1.15), encoded by k141_4_17.
- 2 H+ + 5,10-Methylenetetrahydrofolate + NADH → 5-Methyltetrahydrofolate + NAD+ in the cytosol. 5,10-methylenetetrahydrofolate reductase (NADH) (EC 1.5.1.20), encoded by k141_72_156.
- 2 H+ + 5,10-Methylenetetrahydrofolate + NADPH → 5-Methyltetrahydrofolate + NADP+ in the cytosol. 5 10 methylenetetrahydrofolatereductase  NADPH (EC 1.5.1.20), encoded by k141_138_66 or k141_97_24.
- Glycolaldehyde + H2O + NAD+ → Glycolate + 2 H+ + NADH in the cytosol. Glycolaldehyde dehydrogenase (EC 1.2.1.21), encoded by k141_128_31 or k141_72_115.
- 2 Amino 4 hydroxy 6 hydroxymethyl 7 8 dihydropteridine + ATP → 2 Amino 4 hydroxy 6 hydroxymethyl 7 8 dihydropteridine diphosphate + AMP + H+ in the cytosol. 2-amino-4-hydroxy-6-hydroxymethyldihydropteridine diphosphokinase, encoded by k141_19_2 or k141_92_55 or k141_92_7.
- 2 Amino 4 hydroxy 6 hydroxymethyl 7 8 dihydropteridine diphosphate + 4-Aminobenzoate → Dihydropteroate + Diphosphate in the cytosol. Dihydropteroate synthase (EC 2.5.1.15), encoded by k141_92_55.

Subsystem: Folate Metabolism